Phenylobacterium-zucineum (paromita98/RECONSTRUCTION-OF-GENOME-SCALE-METABOLIC-MODEL): linoleate biosynthesis II (animals)
Organism: Phenylobacterium zucineum
33 reactions and 2 genes.

1. Butanoate:CoA ligase (AMP-forming), EC 6.2.1.2, 6.2.1.3
   ATP + CoA + Butyrate → H+ + AMP + PPi + Butyryl-CoA  (cytosol)
   Genes: NC_011144_1_2306862_2308418 or NC_011144_1_2389180_2390715
   KEGG R01176; MetaNetX MNXR106852

2. Palmitate:CoA ligase (AMP-forming), EC 6.2.1.2, 6.2.1.3
   ATP + CoA + Palmitate → H+ + AMP + PPi + Palmitoyl-CoA  (cytosol)
   Genes: NC_011144_1_2306862_2308418 or NC_011144_1_2389180_2390715
   KEGG R01280; MetaNetX MNXR99153

3. FACOAL140(ISO), EC 6.2.1.2, 6.2.1.3
   ATP + CoA + fa1 → AMP + PPi + fa1coa  (cytosol)
   Genes: NC_011144_1_2306862_2308418 or NC_011144_1_2389180_2390715

4. FACOAL150(anteiso), EC 6.2.1.2, 6.2.1.3
   ATP + CoA + fa4 → AMP + PPi + fa4coa  (cytosol)
   Genes: NC_011144_1_2306862_2308418 or NC_011144_1_2389180_2390715

5. FACOAL150(ISO), EC 6.2.1.2, 6.2.1.3
   ATP + CoA + fa3 → AMP + PPi + fa3coa  (cytosol)
   Genes: NC_011144_1_2306862_2308418 or NC_011144_1_2389180_2390715

6. FACOAL160(ISO), EC 6.2.1.2, 6.2.1.3
   ATP + CoA + fa6 → AMP + PPi + fa6coa  (cytosol)
   Genes: NC_011144_1_2306862_2308418 or NC_011144_1_2389180_2390715

7. FACOAL170(anteiso), EC 6.2.1.2, 6.2.1.3
   ATP + CoA + fa12 → AMP + PPi + fa12coa  (cytosol)
   Genes: NC_011144_1_2306862_2308418 or NC_011144_1_2389180_2390715

8. FACOAL170(ISO), EC 6.2.1.2, 6.2.1.3
   ATP + CoA + fa11 → AMP + PPi + fa11coa  (cytosol)
   Genes: NC_011144_1_2306862_2308418 or NC_011144_1_2389180_2390715

9. acyl-coenzyme A ligase, EC 6.2.1.2, 6.2.1.3
   ATP + CoA + Myristic acid → H+ + AMP + PPi + Myristoyl-CoA  (cytosol)
   Genes: NC_011144_1_2306862_2308418 or NC_011144_1_2389180_2390715

10. fatty-acid-CoA ligase (decanoate transport via vectoral Co-A coupling), EC 6.2.1.2, 6.2.1.3
   ATP [cytosol] + CoA [cytosol] + H+ [extracellular space] + Decanoate [extracellular space] → 2 H+ [cytosol] + AMP [cytosol] + PPi [cytosol] + Decanoyl-CoA [cytosol]
   Genes: NC_011144_1_2306862_2308418 or NC_011144_1_2389180_2390715

11. fatty-acid-CoA ligase (dodecanoate transport via vectoral Co-A coupling), EC 6.2.1.2, 6.2.1.3
   ATP [cytosol] + CoA [cytosol] + H+ [extracellular space] + ddca [extracellular space] → 2 H+ [cytosol] + AMP [cytosol] + PPi [cytosol] + Lauroyl-CoA [cytosol]
   Genes: NC_011144_1_2306862_2308418 or NC_011144_1_2389180_2390715

12. fatty-acid-CoA ligase (tetradecanoate transport via vectoral Co-A coupling), EC 6.2.1.2, 6.2.1.3
   ATP [cytosol] + CoA [cytosol] + H+ [extracellular space] + Myristic acid [extracellular space] → 2 H+ [cytosol] + AMP [cytosol] + PPi [cytosol] + Myristoyl-CoA [cytosol]
   Genes: NC_011144_1_2306862_2308418 or NC_011144_1_2389180_2390715

13. fatty-acid-CoA ligase (tetradecenoate transport via vectoral Co-A coupling), EC 6.2.1.2, 6.2.1.3
   ATP [cytosol] + CoA [cytosol] + H+ [extracellular space] + tetradecenoate [extracellular space] → H+ [cytosol] + AMP [cytosol] + PPi [cytosol] + Tetradecenoyl-CoA [cytosol]
   Genes: NC_011144_1_2306862_2308418 or NC_011144_1_2389180_2390715

14. fatty-acid-CoA ligase (hexadecanoate transport via vectoral Co-A coupling), EC 6.2.1.2, 6.2.1.3
   ATP [cytosol] + CoA [cytosol] + H+ [extracellular space] + Palmitate [extracellular space] → 2 H+ [cytosol] + AMP [cytosol] + PPi [cytosol] + Palmitoyl-CoA [cytosol]
   Genes: NC_011144_1_2306862_2308418 or NC_011144_1_2389180_2390715

15. fatty-acid-CoA ligase (hexadecenoate transport via vectoral Co-A coupling), EC 6.2.1.2, 6.2.1.3
   ATP [cytosol] + CoA [cytosol] + H+ [extracellular space] + hexadecenoate [extracellular space] → H+ [cytosol] + AMP [cytosol] + PPi [cytosol] + Hexadecenoyl-CoA [cytosol]
   Genes: NC_011144_1_2306862_2308418 or NC_011144_1_2389180_2390715

16. fatty-acid-CoA ligase (octadecanoate transport via vectoral Co-A coupling), EC 6.2.1.2, 6.2.1.3
   ATP [cytosol] + CoA [cytosol] + H+ [extracellular space] + ocdca [extracellular space] → 2 H+ [cytosol] + AMP [cytosol] + PPi [cytosol] + strcoa [cytosol]
   Genes: NC_011144_1_2306862_2308418 or NC_011144_1_2389180_2390715

17. fatty-acid-CoA ligase (octadecenoate transport via vectoral Co-A coupling), EC 6.2.1.2, 6.2.1.3
   ATP [cytosol] + CoA [cytosol] + H+ [extracellular space] + octadecenoate [extracellular space] → H+ [cytosol] + AMP [cytosol] + PPi [cytosol] + Octadecenoyl-CoA [cytosol]
   Genes: NC_011144_1_2306862_2308418 or NC_011144_1_2389180_2390715

18. fatty-acid-CoA ligase (hexanoate transport via vectoral Co-A coupling), EC 6.2.1.2, 6.2.1.3
   ATP [cytosol] + CoA [cytosol] + H+ [extracellular space] + Hexanoate [extracellular space] → 2 H+ [cytosol] + AMP [cytosol] + PPi [cytosol] + Hexanoyl-CoA [cytosol]
   Genes: NC_011144_1_2306862_2308418 or NC_011144_1_2389180_2390715

19. fatty-acid-CoA ligase (octanoate transport via vectoral Co-A coupling), EC 6.2.1.2, 6.2.1.3
   ATP [cytosol] + CoA [cytosol] + H+ [extracellular space] + octanoate [extracellular space] → 2 H+ [cytosol] + AMP [cytosol] + PPi [cytosol] + Octanoyl-CoA [cytosol]
   Genes: NC_011144_1_2306862_2308418 or NC_011144_1_2389180_2390715

20. octanoyl-CoA ligase, EC 6.2.1.2, 6.2.1.3
   ATP + CoA + octanoate → H+ + AMP + PPi + Octanoyl-CoA  (cytosol)
   Genes: NC_011144_1_2306862_2308418 or NC_011144_1_2389180_2390715
   MetaNetX MNXR99205

21. fatty-acid--CoA ligase (octadecynoate), EC 6.2.1.2, 6.2.1.3
   ATP + CoA + octadecynoate → AMP + PPi + Octadecynoyl-CoA  (cytosol)
   Genes: NC_011144_1_2306862_2308418 or NC_011144_1_2389180_2390715

22. acyl-coenzyme A ligase, EC 6.2.1.2, 6.2.1.3
   ATP + CoA + ocdca → H+ + AMP + PPi + strcoa  (cytosol)
   Genes: NC_011144_1_2306862_2308418 or NC_011144_1_2389180_2390715
   MetaNetX MNXR99164

23. acyl-coenzyme A ligase, EC 6.2.1.2, 6.2.1.3
   ATP + CoA + ddca → H+ + AMP + PPi + Lauroyl-CoA  (cytosol)
   Genes: NC_011144_1_2306862_2308418 or NC_011144_1_2389180_2390715
   MetaNetX MNXR120051

24. fatty-acid--CoA ligase (decanoate), peroxisomal, EC 6.2.1.2, 6.2.1.3
   ATP + CoA + Decanoate → H+ + AMP + PPi + Decanoyl-CoA  (cytosol)
   Genes: NC_011144_1_2306862_2308418 or NC_011144_1_2389180_2390715
   MetaNetX MNXR118203

25. fatty-acid--CoA ligase (Iso-C16:1), EC 6.2.1.2, 6.2.1.3
   ATP + CoA + Fatty acid (Iso-C16:1) ⇌ H+ + AMP + PPi + Iso-C16:1 CoA  (cytosol)
   Genes: NC_011144_1_2306862_2308418 or NC_011144_1_2389180_2390715

26. fatty-acid--CoA ligase (anteiso-C17:1), EC 6.2.1.2, 6.2.1.3
   ATP + CoA + Fatty acid (Anteiso-C17:1) ⇌ H+ + AMP + PPi + Anteiso-C17:1 CoA  (cytosol)
   Genes: NC_011144_1_2306862_2308418 or NC_011144_1_2389180_2390715

27. fatty-acid--CoA ligase (Iso-C17:1), EC 6.2.1.2, 6.2.1.3
   ATP + CoA + Fatty acid (Iso-C17:1) ⇌ H+ + AMP + PPi + Iso-C17:1 CoA  (cytosol)
   Genes: NC_011144_1_2306862_2308418 or NC_011144_1_2389180_2390715

28. fatty-acid--CoA ligase (Iso-C14:0), EC 6.2.1.2, 6.2.1.3
   ATP + CoA + fa1 → AMP + PPi + Iso-C14:0 CoA  (cytosol)
   Genes: NC_011144_1_2306862_2308418 or NC_011144_1_2389180_2390715

29. fatty-acid--CoA ligase (anteiso-C15:0), EC 6.2.1.2, 6.2.1.3
   ATP + CoA + fa4 → AMP + PPi + Anteiso-C15:0 CoA  (cytosol)
   Genes: NC_011144_1_2306862_2308418 or NC_011144_1_2389180_2390715

30. fatty-acid--CoA ligase (Iso-C15:0), EC 6.2.1.2, 6.2.1.3
   ATP + CoA + fa3 → AMP + PPi + Iso-C15:0 CoA  (cytosol)
   Genes: NC_011144_1_2306862_2308418 or NC_011144_1_2389180_2390715

31. fatty-acid--CoA ligase (Iso-C16:0), EC 6.2.1.2, 6.2.1.3
   ATP + CoA + fa6 → AMP + PPi + Iso-C16:0 CoA  (cytosol)
   Genes: NC_011144_1_2306862_2308418 or NC_011144_1_2389180_2390715

32. fatty-acid--CoA ligase (Iso-C17:0), EC 6.2.1.2, 6.2.1.3
   ATP + CoA + fa11 → AMP + PPi + Iso-C17:0 CoA  (cytosol)
   Genes: NC_011144_1_2306862_2308418 or NC_011144_1_2389180_2390715

33. acyl coa transferase (c18:1(c9)), EC 6.2.1.2, 6.2.1.3
   ATP + CoA + Oleate → H+ + AMP + PPi + cis-octadec-9-enoyl-coa  (cytosol)
   Genes: NC_011144_1_2306862_2308418 or NC_011144_1_2389180_2390715
   MetaNetX MNXR122919